A KEGG organism pathway
Organism: Bacillus velezensis JS25R (Prokaryotes > Bacteria > Bacilli > Bacillus)
Projected from a reference pathway through KEGG orthologs, so not all of it need apply to this organism.

Reactions
- 3-Hydroxy-3-(4-methylpent-3-en-1-yl)glutaryl-CoA => 7-Methyl-3-oxo-6-octenoyl-CoA. 3-Hydroxy-3-(4-methylpent-3-en-1-yl)glutaryl-CoA <=> 7-Methyl-3-oxo-6-octenoyl-CoA + Acetate (R08090, EC 4.1.3.4). Catalysed by hydroxymethylglutaryl-CoA lyase: yngG (NG74_01911).
- 7-Methyl-3-oxo-6-octenoyl-CoA => 5-Methylhex-4-enoyl-CoA. 7-Methyl-3-oxo-6-octenoyl-CoA + CoA <=> 5-Methylhex-4-enoyl-CoA + Acetyl-CoA (R08091, EC 2.3.1.16). Catalysed by acetyl-CoA acyltransferase: fadA (NG74_03144).
- 5-Methyl-3-oxo-4-hexenoyl-CoA => 3-Methylcrotonyl-CoA. 5-Methyl-3-oxo-4-hexenoyl-CoA + CoA <=> 3-Methylcrotonyl-CoA + Acetyl-CoA (R08095, EC 2.3.1.16). Catalysed by acetyl-CoA acyltransferase: fadA.

Name of this pathway: Pinene, camphor and geraniol degradation - Bacillus velezensis JS25R
KEGG pathway bmp00907
Class: Metabolism > Metabolism of terpenoids and polyketides
